Transport of unknown mechanism in an organism or community that the file does not name
Subsystem of SRR9220398.asm1 (Gibbons-Lab/2021_microbiome_course_data), a genome-scale metabolic model of an organism or community that the file does not name. It holds 9 reactions and 1 gene.
The model file names no subsystems; reactions are grouped by the subsystem or pathway that their identifiers have in BiGG, VMH, KEGG or MetaCyc, so a group may be only a fragment of its pathway.

reaction | equation | compartment | EC | gene rule | PMID
4ABZt: 4 Aminobenzoate mitochondrial transport via diffusion | 4-Aminobenzoate [cytosol] <-> 4-Aminobenzoate [extracellular space] | several | - | - | -
ADtr: Acetamide transport, extracellular | Acetamide [extracellular space] -> Acetamide [cytosol] | several | - | - | -
BTNTe: Release of biotin across the basolatral membrane | Biotin [cytosol] <-> Biotin [extracellular space] | several | - | k141_1437_69 | -
DH23t | 2,3-Dihydroxybenzoate [cytosol] + H+ [cytosol] -> 2,3-dihydroxybenzoate [extracellular space] | several | - | - | -
DHPt | 4,5-dihydroxy-2,3-pentanedione [cytosol] -> 4,5-dihydroxy-2,3-pentanedione [extracellular space] | several | - | - | -
IBTOLt | Isobutanol [cytosol] -> Isobutanol [extracellular space] | several | - | - | -
PNTOte: Transport of (R)-Pantothenate | (R)-Pantothenate [extracellular space] <-> (R)-Pantothenate [cytosol] | several | - | - | -
THMtrbc: Thiamine transprot (passive - red blood cell) | Thiamin [extracellular space] <-> Thiamin [cytosol] | several | - | - | -
SUCCt: Succinate transport via diffusion | Succinate [extracellular space] <-> Succinate [cytosol] | several | - | - | -